Chloroalkane and chloroalkene degradation in Lacticaseibacillus casei str. Zhang
Subsystem of Lactobacillus casei str. Zhang (Tjmoutinho/Lactobacillus), a genome-scale metabolic model of Lacticaseibacillus casei str. Zhang. It holds 3 reactions and 3 genes.
The model file names no subsystems; reactions are grouped by the subsystem or pathway that their identifiers have in BiGG, VMH, KEGG or MetaCyc, so a group may be only a fragment of its pathway.

1. trans-3-Chloro-2-propene-1-ol:NAD+ oxidoreductase, EC 1.1.1.1
   NAD + trans-3-Chloro-2-propene-1-ol <=> NADH + H+ + 3-Chloroallyl aldehyde  (cytosol)
   Genes: 498216_._13_._peg_._2123 or 498216_._13_._peg_._706

2. cis-3-Chloro-2-propene-1-ol:NAD+ oxidoreductase, EC 1.1.1.1
   NAD + cis-3-Chloro-2-propene-1-ol <=> NADH + H+ + cis-3-Chloroallyl aldehyde  (cytosol)
   Genes: 498216_._13_._peg_._2123 or 498216_._13_._peg_._706

3. dichloromethane chloride-lyase (adding H2O; chloride-hydrolysing; formaldehyde-forming), EC 4.5.1.3
   H2O + Dichloromethane <=> Formaldehyde + 2 H+ + 2 Cl-  (cytosol)
   Genes: 498216_._13_._peg_._796

Genes: 498216_._13_._peg_._2123, 498216_._13_._peg_._706, 498216_._13_._peg_._796